One subsystem of The Consensus Genome-Scale Metabolic Model of Yeast (hongzhonglu/Unified_Yeast_GEMs_Database), a genome-scale metabolic model of Saccharomyces cerevisiae S288C: 13 reactions and 10 genes.

1. 4-amino-4-deoxychorismate synthase, EC 2.6.1.85
   chorismate + L-glutamine => 4-amino-4-deoxychorismate + L-glutamate  (cytoplasm)
   Genes: ABZ1 [YNR033W]
   KEGG R01716; MetaNetX MNXR95440

2. dihydrofolate synthase, EC 6.3.2.12
   7,8-dihydropteroate + ATP + L-glutamate => ADP + dihydrofolic acid + H+ + phosphate  (cytoplasm)
   Genes: FOL3 [YMR113W]
   KEGG R02237; MetaNetX MNXR97403

3. dihydrofolate reductase, EC 1.5.1.3
   dihydrofolic acid + H+ + NADPH => NADP(+) + THF  (cytoplasm)
   Genes: DFR1 [YOR236W]
   KEGG R00939; MetaNetX MNXR97401

4. tetrahydrofolate:L-glutamate gamma-ligase (ADP-forming), EC 6.3.2.17
   ATP + L-glutamate + THF <=> 5,6,7,8-tetrahydrofolyl-L-glutamic acid + ADP + H+ + phosphate  (cytoplasm)
   Genes: RMA1 [YKL132C] or MET7 [YOR241W]
   KEGG R00942; MetaNetX MNXR106759

5. dihydrofolate reductase, EC 1.5.1.3
   dihydrofolic acid + H+ + NADPH => NADP(+) + THF  (mitochondrion)
   Genes: DFR1 [YOR236W]
   KEGG R00939; MetaNetX MNXR97401

6. dihydroneopterin aldolase, EC 2.5.1.15, 2.7.6.3, 4.1.2.25
   7,8-dihydroneopterin => 2-amino-6-(hydroxymethyl)-7,8-dihydropteridin-4-ol + glycolaldehyde  (mitochondrion)
   Genes: FOL1 [YNL256W]
   KEGG R03504; MetaNetX MNXR97415

7. 2-amino-4-hydroxy-6-hydroxymethyldihydropteridine diphosphokinase, EC 2.5.1.15, 2.7.6.3, 4.1.2.25
   2-amino-6-(hydroxymethyl)-7,8-dihydropteridin-4-ol + ATP => (2-amino-4-hydroxy-7,8-dihydropteridin-6-yl)methyl trihydrogen diphosphate + AMP + H+  (mitochondrion)
   Genes: FOL1 [YNL256W]
   KEGG R03503; MetaNetX MNXR100694

8. dihydropteroate synthase, EC 2.5.1.15, 2.7.6.3, 4.1.2.25
   (2-amino-4-hydroxy-7,8-dihydropteridin-6-yl)methyl trihydrogen diphosphate + 4-aminobenzoate => 7,8-dihydropteroate + diphosphate  (mitochondrion)
   Genes: FOL1 [YNL256W]
   KEGG R03067; MetaNetX MNXR97439

9. dihydropteroate synthase, EC 2.5.1.15, 2.7.6.3, 4.1.2.25
   2-amino-6-(hydroxymethyl)-7,8-dihydropteridin-4-ol + 4-aminobenzoate => 7,8-dihydropteroate + H2O  (mitochondrion)
   Genes: FOL1 [YNL256W]
   KEGG R03066; MetaNetX MNXR107926

10. GTP cyclohydrolase I, EC 3.5.4.16
   GTP + H2O => 7,8-dihydroneopterin 3'-triphosphate + formate + H+  (cytoplasm)
   Genes: FOL2 [YGR267C]
   KEGG R00424; MetaNetX MNXR100453

11. alkaline phosphatase (dihydroneopterin), EC 3.1.3.1, 3.1.3.54, 3.1.7.6
   7,8-dihydroneopterin 3'-triphosphate + 3 H2O => 7,8-dihydroneopterin + 2 H+ + 3 phosphate  (cytoplasm)
   Genes: PHO8 [YDR481C]
   KEGG R04620; MetaNetX MNXR95665

12. "2-amino-4-hydroxy-6-(erythro-1,2,3-trihydroxypropyl) dihydropteridine triphosphate lyase", EC 4.2.3.12
   7,8-dihydroneopterin 3'-triphosphate => H+ + triphosphate + 6-pyruvoyl-5,6,7,8-tetrahydropterin  (cytoplasm)
   Genes: Saitoella_complicata@Seq_1276
   KEGG R04286; MetaNetX MNXR103331

13. GTP cyclohydrolase II, EC 3.5.4.25
   GTP + 3 H2O => 2,5-diamino-4-hydroxy-6-(5-phosphoribosylamino)pyrimidine + diphosphate + formate + 2 H+  (cytoplasm)
   Genes: RIB1 [YBL033C]
   KEGG R00425; MetaNetX MNXR100455

Subsystem: Folate biosynthesis